One subsystem of AGORA 1.03 Lautropia mirabilis ATCC 51599, a genome-scale metabolic model of Lautropia mirabilis ATCC 51599: 13 reactions and 17 genes.

reaction | equation | compartment | EC | gene rule | PMID
3-deoxy-D-arabino-heptulosonate 7-phosphate synthetase | D-Erythrose 4-phosphate + H2O + Phosphoenolpyruvate => 2-Dehydro-3-deoxy-D-arabino-heptonate 7-phosphate + phosphate | cytosol | 2.5.1.54 | (g.3587.peg.1919 or g.3587.peg.2264) and unknown gene and g.3587.peg.1067 | -
3-dehydroquinate synthase | 2-Dehydro-3-deoxy-D-arabino-heptonate 7-phosphate => 3-Dehydroquinate + phosphate | cytosol | 4.2.3.4 | g.3587.peg.2076 | -
3-dehydroquinate dehydratase, irreversible | 3-Dehydroquinate => 3-Dehydroshikimate + H2O | cytosol | 4.2.1.10 | g.3587.peg.2149 | -
shikimate dehydrogenase | 3-Dehydroshikimate + H+ + NADPH <=> NADP+ + Shikimate | cytosol | 1.1.1.25, 1.1.1.282 | g.3587.peg.71 or g.3587.peg.2502 | -
shikimate kinase | ATP + Shikimate => ADP + H+ + Shikimate 5-phosphate | cytosol | 2.7.1.71 | 887898.3.peg.698 | -
3-phosphoshikimate 1-carboxyvinyltransferase | Phosphoenolpyruvate + Shikimate 5-phosphate <=> 5-O-(1-Carboxyvinyl)-3-phosphoshikimate + phosphate | cytosol | 2.5.1.19 | 887898.3.peg.285 | -
chorismate synthase | 5-O-(1-Carboxyvinyl)-3-phosphoshikimate => chorismate + phosphate | cytosol | 4.2.3.5 | 887898.3.peg.2128 | -
chorismate mutase | chorismate => Prephenate | cytosol | 5.4.99.5 | 887898.3.peg.2412 | -
L-arogenate:2-oxoglutarate aminotransferase | L-Arogenate + Oxaloacetate <=> L-aspartate(1-) + Prephenate | cytosol | - | 887898.3.peg.1613 or 887898.3.peg.1944 or 887898.3.peg.2411 or 887898.3.peg.435 or 887898.3.peg.602 | -
prephenate dehydratase | H+ + Prephenate => CO2 + H2O + keto-phenylpyruvate | cytosol | 4.2.1.51, 4.2.1.91 | 887898.3.peg.2412 | -
Phenylalanine Transaminase | 2-Oxoglutarate + L-phenylalanine <=> L-glutamate(1-) + keto-phenylpyruvate | cytosol | 2.6.1.1, 2.6.1.5, 2.6.1.57 | 887898.3.peg.1613 or 887898.3.peg.2411 | -
2-hydroxy-6-ketonona-2,4-dienedioic acid hydrolase | H2O + 2-Hydroxy-6-oxonona-2,4-diene-1,9-dioate => H+ + 2-Oxopent-4-enoate + Succinate | cytosol | 3.7.1.14 | g.3587.peg.164 | -
2-hydroxy-6-ketononotrienedioate hydrolase | H2O + 2-hydroxy-6-ketononatrienedioate => Fumarate + H+ + 2-Oxopent-4-enoate | cytosol | 3.7.1.14 | g.3587.peg.164 | -

Subsystem: Phenylalanine metabolism